Cardiolipin Biosynthesis CL(16:1(9Z)/18:1(9Z)/20:4(5Z,8Z,11Z,14Z)/22:5(4Z,7Z,10Z,13Z,16Z)) (SMP0284459)

Organism: Mus musculus
Category: Metabolite Pathway / Metabolic

Reactions among these elements:
1. Dihydroxyacetone phosphate + NADH => Glycerol 3-phosphate + NAD; enzyme: Glycerol-3-phosphate dehydrogenase [NAD(+)], cytoplasmic (Gpd1)
2. LysoPA(16:1(9Z)/0:0) + Oleoyl-CoA => PA(16:1(9Z)/18:1(9Z)) + Coenzyme A; enzyme: 1-Acyl-sn-glycerol-3-phosphate acyltransferase epsilon (Agpat5)
3. Cytidine triphosphate + PA(16:1(9Z)/18:1(9Z)) => Pyrophosphate + CDP-DG(16:1(9Z)/18:1(9Z)); enzyme: Phosphatidate cytidylyltransferase 2 (Cds2)
4. CDP-DG(16:1(9Z)/18:1(9Z)) + Glycerol 3-phosphate => PGP(16:1(9Z)/18:1(9Z)) + Cytidine monophosphate; enzyme: CDP-diacylglycerol--glycerol-3-phosphate 3-phosphatidyltransferase, mitochondrial (Pgs1)

Proteins:
Glycerol-3-phosphate dehydrogenase [NAD(+)], cytoplasmic (Gpd1, P13707); Glycerol-3-phosphate dehydrogenase [NAD(+)], cytoplasmic (Gpd1, Q5DTS5); 1-Acyl-sn-glycerol-3-phosphate acyltransferase epsilon (Agpat5, Q9D1E8); 1-acyl-sn-glycerol-3-phosphate acyltransferase epsilon (Agpat5, Q8CGN6); Phosphatidate cytidylyltransferase 2 (Cds2, Q99L43); Phosphatidate cytidylyltransferase 2 (Cds2, Q6NSU1); CDP-diacylglycerol--glycerol-3-phosphate 3-phosphatidyltransferase, mitochondrial (Pgs1, Q8BHF7); CDP-diacylglycerol--glycerol-3-phosphate 3-phosphatidyltransferase, mitochondrial (Pgs1, Q8R4R7); Phosphatidylglycerophosphatase and protein-tyrosine phosphatase 1 (Ptpmt1, Q66GT5); Phosphatidylglycerophosphatase and protein-tyrosine phosphatase 1 (Ptpmt1, Q9D622); Glycerol-3-phosphate acyltransferase; Cardiolipin synthase

Genes in the diagram:
Gpam, Crls1

Metabolites:
CDP-DG(16:1(9Z)/18:1(9Z)); CDP-DG(20:4(5Z,8Z,11Z,14Z)/22:5(4Z,7Z,10Z,13Z,16Z)); Coenzyme A; Cytidine monophosphate; Cytidine triphosphate; Dihydroxyacetone phosphate; Glycerol 3-phosphate; Hydrogen Ion; LysoPA(16:1(9Z)/0:0); NAD; NADH; Oleoyl-CoA; PA(16:1(9Z)/18:1(9Z)); PG(16:0/16:0); PGP(16:1(9Z)/18:1(9Z)); Phosphate; Pyrophosphate; Water

Summary:
Cardiolipin (CL) is an important component of the inner mitochondrial membrane where it constitutes about 20% of the total lipid composition. It is essential for the optimal function of numerous enzymes that are involved in mitochondrial energy metabolism (Wikipedia). Cardiolipin biosynthesis occurs mainly in the mitochondria, but there also exists an alternative synthesis route for CDP-diacylglycerol that takes place in the endoplasmic reticulum. This second route may supplement this pathway. All membrane-localized enzymes are coloured dark green in the image. First, dihydroxyacetone phosphate (or glycerone phosphate) from glycolysis is used by the cytosolic enzyme glycerol-3-phosphate dehydrogenase [NAD(+)] to synthesize sn-glycerol 3-phosphate. Second, the mitochondrial outer membrane enzyme glycerol-3-phosphate acyltransferase esterifies an acyl-group to the sn-1 position of sn-glycerol 3-phosphate to form 1-acyl-sn-glycerol 3-phosphate (lysophosphatidic acid or LPA). Third, the enzyme 1-acyl-sn-glycerol-3-phosphate acyltransferase converts LPA into phosphatidic acid (PA or 1,2-diacyl-sn-glycerol 3-phosphate) by esterifying an acyl-group to the sn-2 position of the glycerol backbone. PA is then transferred to the inner mitochondrial membrane to continue cardiolipin synthesis. Fourth, magnesium-dependent phosphatidate cytidylyltransferase catalyzes the conversion of PA into CDP-diacylglycerol. Fifth, CDP-diacylglycerol--glycerol-3-phosphate 3-phosphatidyltransferase synthesizes phosphatidylglycerophosphate (PGP). Sixth, phosphatidylglycerophosphatase and protein-tyrosine phosphatase dephosphorylates PGP to form phosphatidylglycerol (PG). Last, cardiolipin synthase catalyzes the synthesis of cardiolipin by transferring a phosphatidyl group from a second CDP-diacylglycerol to PG. It requires a divalent metal cation cofactor.

References:
PMID 3027100, PMID 3755721, PMID 3015943, PMID 1721057, PMID 16682971, PMID 16141072